filtered-Reactions.tbl (DriesClose/Validation-PaRMMoSaHN): dTDP-L-rhamnose biosynthesis
Organism: an organism or community that the file does not name
8 reactions and 4 genes.

reaction | equation | compartment | EC | gene rule | PMID
rxn00704_c0: alpha-D-Glucose 1-phosphate 1,6-phosphomutase | Glucose-1-phosphate ⇌ D-glucose-6-phosphate | cytosol | 5.4.2.2, 2.7.5.1 | KMAKEL_12635 | -
rxn00778_c0: D-Ribose 1,5-phosphomutase | Ribose 1-phosphate ⇌ ribose-5-phosphate | cytosol | 5.4.2.7, 2.7.5.6 | KMAKEL_08225 or KMAKEL_12635 | -
rxn01997_c0: dTDPglucose 4,6-hydro-lyase | dTDPglucose → H2O + dTDP-4-oxo-6-deoxy-D-glucose | cytosol | 4.2.1.46 | KMAKEL_01400 | -
rxn02003_c0: dTDP-6-deoxy-L-mannose:NADP+ 4-oxidoreductase | NADP + dTDP-rhamnose ⇌ H+ + NADPH + dTDP-4-oxo-L-rhamnose | cytosol | 1.1.1.133 | KMAKEL_01405 | -
rxn02379_c0: alpha-D-Hexose 1-phosphate 1,6-phosphomutase | alpha-D-Hexose 1-phosphate ⇌ alpha-D-Hexose 6-phosphate | cytosol | 5.4.2.2, 2.7.5.1 | KMAKEL_12635 | -
rxn03269_c0: dTDP-6-deoxy-L-mannose:NADP+ 4-oxidoreductase | NADP + GDP-L-rhamnose ⇌ H+ + NADPH + GDP-4-oxo-L-rhamnose | cytosol | 1.1.1.133 | KMAKEL_01405 | -
rxn12204_c0: alpha-D-glucose 1,6-phosphomutase | Glucose-1-phosphate ⇌ beta-D-Glucose 6-phosphate | cytosol | 5.4.2.2, 2.7.5.1 | KMAKEL_12635 | -
rxn15115_c0: D-Ribose 1,5-phosphomutase | Ribose 1-phosphate ⇌ alpha-D-Ribose 5-phosphate | cytosol | 5.4.2.7, 2.7.5.6 | KMAKEL_08225 or KMAKEL_12635 | -

Genes: KMAKEL_12635, KMAKEL_08225, KMAKEL_01400, KMAKEL_01405